tRNA charging in an organism or community that the file does not name
Subsystem of iECH74115_1262 (pascalaldo/bigg_models_data), a genome-scale metabolic model of an organism or community that the file does not name. It holds 22 reactions and 23 genes.
The model file names no subsystems; reactions are grouped by the subsystem or pathway that their identifiers have in BiGG, VMH, KEGG or MetaCyc, so a group may be only a fragment of its pathway.

1. Alanyl-tRNA synthetase (ALATRS), EC 6.1.1.7
   L-Alanine + ATP + tRNA(Ala) → L-Alanyl-tRNA(Ala) + AMP + Diphosphate  (cytosol)
   Genes: ECH74115_3944

2. Arginyl-tRNA synthetase (ARGTRS), EC 6.1.1.19
   L-Arginine + ATP + tRNA(Arg) → AMP + L-Arginyl-tRNA(Arg) + Diphosphate  (cytosol)
   Genes: ECH74115_2613

3. Asparaginyl-tRNA synthetase (ASNTRS), EC 6.1.1.22
   L-Asparagine + ATP + tRNA(Asn) → AMP + L-Asparaginyl-tRNA(Asn) + Diphosphate  (cytosol)
   Genes: ECH74115_1091

4. Aspartyl-tRNA synthetase (ASPTRS), EC 6.1.1.12, 6.1.1.23
   L-Aspartate + ATP + tRNA(Asp) → AMP + L-Aspartyl-tRNA(Asp) + Diphosphate  (cytosol)
   Genes: ECH74115_2602

5. Cysteinyl-tRNA synthetase (CYSTRS), EC 6.1.1.15, 6.1.1.16
   ATP + L-Cysteine + tRNA(Cys) → AMP + L-Cysteinyl-tRNA(Cys) + Diphosphate  (cytosol)
   Genes: ECH74115_0627

6. Glutaminyl-tRNA synthetase (GLNTRS), EC 6.1.1.18
   ATP + L-Glutamine + tRNA(Gln) → AMP + L-Glutaminyl-tRNA(Gln) + Diphosphate  (cytosol)
   Genes: ECH74115_0773

7. Glycyl-tRNA synthetase (GLYTRS), EC 6.1.1.14
   ATP + Glycine + tRNA(Gly) → AMP + Glycyl-tRNA(Gly) + Diphosphate  (cytosol)
   Genes: ECH74115_4934 and ECH74115_4935

8. Histidyl-tRNA synthetase (HISTRS), EC 6.1.1.21
   ATP + L-Histidine + tRNA(His) → AMP + L-Histidyl-tRNA(His) + Diphosphate  (cytosol)
   Genes: ECH74115_3738

9. Isoleucyl-tRNA synthetase (ILETRS), EC 6.1.1.5
   ATP + L-Isoleucine + tRNA(Ile) → AMP + L-Isoleucyl-tRNA(Ile) + Diphosphate  (cytosol)
   Genes: ECH74115_0028

10. Leucyl-tRNA synthetase (LEUTRS), EC 6.1.1.4
   ATP + L-Leucine + tRNA(Leu) → AMP + L-Leucyl-tRNA(Leu) + Diphosphate  (cytosol)
   Genes: ECH74115_0731

11. Lysyl-tRNA synthetase (LYSTRS), EC 6.1.1.6
   ATP + L-Lysine + tRNA(Lys) → AMP + L-Lysine-tRNA (Lys) + Diphosphate  (cytosol)
   Genes: ECH74115_4180

12. Methionyl-tRNA synthetase (METTRS), EC 6.1.1.10
   ATP + L-Methionine + tRNA(Met) → AMP + L-Methionyl-tRNA (Met) + Diphosphate  (cytosol)
   Genes: ECH74115_3097

13. Methionyl-tRNA formyltransferase (FMETTRS), EC 2.1.2.9
   10-Formyltetrahydrofolate + L-Methionyl-tRNA (Met) → N-Formylmethionyl-tRNA + H+ + 5,6,7,8-Tetrahydrofolate  (cytosol)
   Genes: ECH74115_4610

14. Phenylalanyl-tRNA synthetase (PHETRS), EC 6.1.1.20
   ATP + L-Phenylalanine + tRNA(Phe) → AMP + L-Phenylalanyl-tRNA(Phe) + Diphosphate  (cytosol)
   Genes: ECH74115_2431 and ECH74115_2432

15. Prolyl-tRNA synthetase (PROTRS), EC 6.1.1.15
   ATP + L-Proline + tRNA(Pro) → AMP + Diphosphate + L-Prolyl-tRNA(Pro)  (cytosol)
   Genes: ECH74115_0205

16. Seryl-tRNA synthetase (SERTRS), EC 6.1.1.11
   ATP + L-Serine + tRNA(Ser) → AMP + Diphosphate + L-Seryl-tRNA(Ser)  (cytosol)
   Genes: ECH74115_1055

17. Seryl-tRNA synthetase (selenocystein) (SERTRS2), EC 6.1.1.11
   ATP + L-Serine + tRNA(SeCys) → AMP + Diphosphate + L-Seryl-tRNA(Sec)  (cytosol)
   Genes: ECH74115_1055

18. selenocysteine synthase (SELCYSS), EC 2.9.1.1
   Selenophosphate + L-Seryl-tRNA(Sec) → H+ + Phosphate + L-Selenocysteinyl-tRNA(Sec)  (cytosol)
   Genes: ECH74115_4962

19. Threonyl-tRNA synthetase (THRTRS), EC 6.1.1.3
   ATP + L-Threonine + tRNA(Thr) → AMP + Diphosphate + L-Threonyl-tRNA(Thr)  (cytosol)
   Genes: ECH74115_2437

20. Tryptophanyl-tRNA synthetase (TRPTRS), EC 6.1.1.2
   ATP + tRNA(Trp) + L-Tryptophan → AMP + Diphosphate + L-Tryptophanyl-tRNA(Trp)  (cytosol)
   Genes: ECH74115_4688

21. tyrosyl-tRNA synthetase (TYRTRS), EC 6.1.1.1
   ATP + tRNA(Tyr) + L-Tyrosine → AMP + Diphosphate + L-Tyrosyl-tRNA(Tyr)  (cytosol)
   Genes: ECH74115_2349

22. Valyl-tRNA synthetase (VALTRS), EC 6.1.1.9
   ATP + tRNA(Val) + L-Valine → AMP + Diphosphate + L-Valyl-tRNA(Val)  (cytosol)
   Genes: ECH74115_5779

Genes: ECH74115_3944, ECH74115_2613, ECH74115_1091, ECH74115_2602, ECH74115_0627, ECH74115_4610, ECH74115_0773, ECH74115_4934, ECH74115_4935, ECH74115_3738, ECH74115_0028, ECH74115_0731, ECH74115_4180, ECH74115_3097, ECH74115_2431, ECH74115_2432, ECH74115_0205, ECH74115_4962, ECH74115_1055, ECH74115_2437, ECH74115_4688, ECH74115_2349, ECH74115_5779